Model Exported from COBRA Toolbox (hongzhonglu/yeast_GEM_multi_omics_analysis): Glycolysis / gluconeogenesis
Organism: Saccharomyces cerevisiae S288C
30 reactions and 40 genes.

1. aldehyde dehydrogenase (acetylaldehyde, NAD) (r_0174)
   acetaldehyde + H2O + NAD -> acetate + 2 H+ + NADH  (cytoplasm)
   Genes: ALD4

2. D-fructose 1-phosphate D-glyceraldehyde-3-phosphate-lyase (r_0322)
   D-fructose 1-phosphate <-> D-glyceraldehyde + dihydroxyacetone phosphate  (cytoplasm)
   Genes: FBA1

3. fructose-bisphosphate aldolase (r_0450)
   D-fructose 1,6-bisphosphate <-> dihydroxyacetone phosphate + glyceraldehyde 3-phosphate  (cytoplasm)
   Genes: FBA1

4. sedoheptulose 1,7-bisphosphate D-glyceraldehyde-3-phosphate-lyase (r_0990)
   sedoheptulose 1,7-bisphosphate <-> D-erythrose 4-phosphate + dihydroxyacetone phosphate  (cytoplasm)
   Genes: FBA1

5. triose-phosphate isomerase (r_1054)
   dihydroxyacetone phosphate <-> glyceraldehyde 3-phosphate  (cytoplasm)
   Genes: TPI1

6. glyceraldehyde-3-phosphate dehydrogenase (r_0486)
   glyceraldehyde 3-phosphate + NAD + phosphate <-> 1,3-bisphospho-D-glycerate + H+ + NADH  (cytoplasm)
   Genes: TDH3 or TDH1 or TDH2

7. diphosphoglyceromutase (r_0356)
   1,3-bisphospho-D-glycerate <-> 2,3-bisphospho-D-glyceric acid + H+  (cytoplasm)
   Genes: GPM1

8. phosphoglycerate kinase (r_0892)
   1,3-bisphospho-D-glycerate + ADP <-> 3-phosphonato-D-glycerate(3-) + ATP  (cytoplasm)
   Genes: PGK1

9. phosphoglycerate mutase (r_0893)
   3-phosphonato-D-glycerate(3-) <-> 2-phospho-D-glyceric acid  (cytoplasm)
   Genes: YOR283W or GPM1

10. enolase (r_0366)
   2-phospho-D-glyceric acid <-> H2O + phosphoenolpyruvate  (cytoplasm)
   Genes: ERR2 or ENO1 or ENO2 or ERR3 or ERR1

11. pyruvate kinase (r_0962)
   ADP + H+ + phosphoenolpyruvate -> ATP + pyruvate  (cytoplasm)
   Genes: CDC19 or PYK2

12. pyruvate decarboxylase (r_0959)
   H+ + pyruvate -> acetaldehyde + CO2  (cytoplasm)
   Genes: PDC6 or PDC1 or PDC5

13. aldehyde dehydrogenase (acetaldehyde, NADP) (r_0173)
   acetaldehyde + H2O + NADP(+) -> acetate + 2 H+ + NADPH  (cytoplasm)
   Genes: ALD6

14. pyruvate decarboxylase (acetoin-forming) (r_0960)
   acetaldehyde + H+ + pyruvate -> (R)-acetoin + CO2  (cytoplasm)
   Genes: PDC6 or PDC1 or PDC5

15. alcohol dehydrogenase, (acetaldehyde to ethanol) (r_2115)
   acetaldehyde + H+ + NADH -> ethanol + NAD  (cytoplasm)
   Genes: ADH5 or ADH1

16. acetaldehyde dehydrogenase (r_2116)
   acetaldehyde + H2O + NAD -> acetate + 2 H+ + NADH  (cytoplasm)
   Genes: HFD1 or ALD2 or ALD5 or ALD4
   Note: MetaNetX ID curated (PR #220) | KEGG ID curated (PR #220) | model.S(601,851) curated (PR #222)

17. hexokinase (D-fructose:ATP) (r_0533)
   ATP + D-fructose -> ADP + D-fructose 6-phosphate + H+  (cytoplasm)
   Genes: NGK1 or HXK1 or HXK2

18. glucose-6-phosphate isomerase (r_0467)
   D-glucose 6-phosphate <-> D-fructose 6-phosphate  (cytoplasm)
   Genes: PGI1
   Note: alternative MetaNetX ID MNXR130328 (PR #220)

19. phosphofructokinase (r_0886)
   ATP + D-fructose 6-phosphate -> ADP + D-fructose 1,6-bisphosphate + H+  (cytoplasm)
   Genes: PFK1 and PFK2

20. hexokinase (D-glucose:ATP) (r_0534)
   ATP + D-glucose -> ADP + D-glucose 6-phosphate + H+  (cytoplasm)
   Genes: NGK1 or GLK1 or HXK1 or HXK2 or EMI2

21. hexokinase (D-mannose:ATP) (r_0535)
   ATP + D-mannose -> ADP + D-mannose 6-phosphate + H+  (cytoplasm)
   Genes: NGK1 or HXK1 or HXK2

22. pyruvate dehydrogenase (r_0961)
   CoA + NAD + pyruvate -> acetyl-CoA + CO2 + NADH  (cytoplasm)
   Genes: PDB1 and PDA1 and LPD1 and PDX1 and LAT1

23. ATP:D-fructose 6-phosphotransferase (r_4283)
   ATP + D-fructose -> ADP + H+ + beta-D-Fructose 6-phosphate  (cytoplasm)
   Genes: NGK1
   Note: added after new annotation (PR #142)

24. ATP:beta-D-glucose 6-phosphotransferase (r_4284)
   ATP + beta-D-Glucose -> ADP + H+ + beta-D-Glucose 6-phosphate  (cytoplasm)
   Genes: NGK1
   Note: added after new annotation (PR #142)

25. alpha-D-Glucose 6-phosphate ketol-isomerase (r_4288)
   alpha-D-Glucose 6-phosphate <-> beta-D-Glucose 6-phosphate  (cytoplasm)
   Genes: YMR099C
   Note: added after new annotation (PR #142)

26. ATP:alpha-D-glucose 6-phosphotransferase (r_4285)
   ATP + alpha-D-Glucose -> ADP + H+ + alpha-D-Glucose 6-phosphate  (cytoplasm)
   Genes: NGK1
   Note: added after new annotation (PR #142)

27. ATP:D-glucosamine 6-phosphotransferase (r_4286)
   ATP + D-Glucosamine -> ADP + alpha-D-glucosamine 6-phosphate + H+  (cytoplasm)
   Genes: NGK1
   Note: added after new annotation (PR #142)

28. ATP:D-fructose 6-phosphotransferase (r_4287)
   ATP + beta-D-Fructose -> ADP + H+ + beta-D-Fructose 6-phosphate  (cytoplasm)
   Genes: NGK1
   Note: added after new annotation (PR #142)

29. phosphofructokinase (s7p) (r_0887)
   ATP + sedoheptulose 7-phosphate -> ADP + H+ + sedoheptulose 1,7-bisphosphate  (cytoplasm)
   Genes: PFK1 and PFK2

30. sedoheptulose bisphosphatase (r_2126)
   H2O + sedoheptulose 1,7-bisphosphate -> phosphate + sedoheptulose 7-phosphate  (cytoplasm)
   Genes: SHB17
   Note: model.S(610,855) curated (PR #222)